Cofactor and Prosthetic Group Biosynthesis in Escherichia coli str. K-12 substr. MG1655
Subsystem of EC_iCH360_unadjusted_kcats (klamt-lab/COBRA-k), a genome-scale metabolic model of Escherichia coli str. K-12 substr. MG1655. It holds 4 reactions and 2 genes.
The model file names no subsystems; reactions are grouped by the subsystem or pathway that their identifiers have in BiGG, VMH, KEGG or MetaCyc, so a group may be only a fragment of its pathway.

reaction | equation | compartment | EC | gene rule | PMID
GTHOr_fw: Glutathione oxidoreductase | Oxidized glutathione + H+ + Nicotinamide adenine dinucleotide phosphate - reduced → 2 Reduced glutathione + Nicotinamide adenine dinucleotide phosphate | cytosol | 1.8.1.7 | GLUTATHIONE-REDUCT-NADPH-CPLX | -
GTHOr_bw: Glutathione oxidoreductase | 2 Reduced glutathione + Nicotinamide adenine dinucleotide phosphate → Oxidized glutathione + H+ + Nicotinamide adenine dinucleotide phosphate - reduced | cytosol | 1.8.1.7 | GLUTATHIONE-REDUCT-NADPH-CPLX | -
DHFR_fw: Dihydrofolate reductase | 7,8-Dihydrofolate + H+ + Nicotinamide adenine dinucleotide phosphate - reduced → Nicotinamide adenine dinucleotide phosphate + 5,6,7,8-Tetrahydrofolate | cytosol | 1.5.1.3 | DIHYDROFOLATEREDUCT-MONOMER | -
DHFR_bw: Dihydrofolate reductase | Nicotinamide adenine dinucleotide phosphate + 5,6,7,8-Tetrahydrofolate → 7,8-Dihydrofolate + H+ + Nicotinamide adenine dinucleotide phosphate - reduced | cytosol | 1.5.1.3 | DIHYDROFOLATEREDUCT-MONOMER | -

Genes: GLUTATHIONE-REDUCT-NADPH-CPLX, DIHYDROFOLATEREDUCT-MONOMER